One subsystem of bin38_SPAdes_re-assembly_contigs.fa_assembly.RAST.mdl (vicru93/Community-scale-metabolic-modelling-in-AD), a genome-scale metabolic model of an organism or community that the file does not name: 6 reactions and 6 genes.
The model file names no subsystems; reactions are grouped by the subsystem or pathway that their identifiers have in BiGG, VMH, KEGG or MetaCyc, so a group may be only a fragment of its pathway.

- ATP + Ala-Ala + UDP-N-acetylmuramoyl-L-alanyl-gamma-D-glutamyl-L-lysine => ADP + Phosphate + H+ + UDPMurAc(oyl-L-Ala-D-gamma-Glu-L-Lys-D-Ala-D-Ala) in the cytosol. UDP-N-acetylmuramoyl-L-alanyl-D-glutamyl-L-lysine:alanyl-D-alanine (EC 6.3.2.10), encoded by bin38_SPAdes_re-assembly_contigs.fa_assembly.RAST.CDS.523_mRNA and bin38_SPAdes_re-assembly_contigs.fa_assembly.RAST.CDS.523. Rhea 16086; KEGG R04573.
- Undecaprenylphosphate + UDPMurAc(oyl-L-Ala-D-gamma-Glu-L-Lys-D-Ala-D-Ala) <=> UMP + MurAc(oyl-L-Ala-D-gamma-Glu-L-Lys-D-Ala-D-Ala)-diphospho- undecaprenol in the cytosol. UDPMurAc(oyl-L-Ala-D-gamma-Glu-L-Lys-D-Ala-D-Ala):undecaprenyl-phosphate phospho-N-acetylmuramoyl-pentapeptide-transferase (EC 2.7.8.13), encoded by bin38_SPAdes_re-assembly_contigs.fa_assembly.RAST.CDS.489 and bin38_SPAdes_re-assembly_contigs.fa_assembly.RAST.CDS.489_mRNA. KEGG R05629; MetaNetX MNXR132731, MNXR109724.
- Undecaprenylphosphate + UDP-N-acetylmuramoyl-L-alanyl-D-glutamyl-6-carboxy-L-lysyl-D-alanyl- D-alanine <=> UMP + Undecaprenyl-diphospho-N-acetylmuramoyl-L-alanyl-D-glutamyl-meso-2-6-diaminopimeloyl-D-alanyl-D-alanine in the cytosol. UDP-N-acetylmuramoyl-L-alanyl-gamma-D-glutamyl-meso-2,6-diaminopimeloyl-D-alanyl-D-alanine:undecaprenyl-phosphate phospho-N-acetylmuramoyl-pentapeptide-transferase (EC 2.7.8.13), encoded by bin38_SPAdes_re-assembly_contigs.fa_assembly.RAST.CDS.489 and bin38_SPAdes_re-assembly_contigs.fa_assembly.RAST.CDS.489_mRNA. Rhea 28387, 28389; KEGG R05630; MetaNetX MNXR139385, MNXR142080.
- UDP-N-acetylglucosamine + Undecaprenyl-diphospho-N-acetylmuramoyl-L-alanyl-D-glutamyl-meso-2-6-diaminopimeloyl-D-alanyl-D-alanine <=> UDP + Undecaprenyl-diphospho-N-acetylmuramoyl--N-acetylglucosamine-L-ala-D-glu-meso-2-6-diaminopimeloyl-D-ala-D-ala in the cytosol. UDP-N-acetyl-D-glucosamine:undecaprenyl-diphospho-N-acetylmuramoyl-L-alanyl-gamma-D-glutamyl-meso-2,6-diaminopimeloyl-D-alanyl-D-alanine 4-beta-N-acetylglucosaminlytransferase (EC 2.4.1.227), encoded by bin38_SPAdes_re-assembly_contigs.fa_assembly.RAST.CDS.755_mRNA and bin38_SPAdes_re-assembly_contigs.fa_assembly.RAST.CDS.755. Rhea 31230; KEGG R05032; MetaNetX MNXR105037, MNXR139325.
- UDP-N-acetylglucosamine + MurAc(oyl-L-Ala-D-gamma-Glu-L-Lys-D-Ala-D-Ala)-diphospho- undecaprenol <=> UDP + Undecaprenyl-diphospho-N-acetylmuramoyl-(N-acetylglucosamine)-L-alanyl-gamma-D-glutamyl-L-lysyl-D-alanyl-D-alanine in the cytosol. UDP-N-acetyl-D-glucosamine:N-acetyl-alpha-D-muramyl(oyl-L-Ala-gamma-D-Glu-L-Lys-D-Ala-D-Ala)-diphosphoundecaprenol 4-beta-N-acetylglucosaminlytransferase (EC 2.4.1.227), encoded by bin38_SPAdes_re-assembly_contigs.fa_assembly.RAST.CDS.755_mRNA and bin38_SPAdes_re-assembly_contigs.fa_assembly.RAST.CDS.755. Rhea 23195; KEGG R05662; MetaNetX MNXR105036.
- H2O + Bactoprenyl diphosphate => Phosphate + 2 H+ + Undecaprenylphosphate in the cytosol. Undecaprenyl-diphosphate phosphohydrolase (EC 3.6.1.27), no gene assigned. Rhea 28095, 28097; KEGG R05627; MetaNetX MNXR109723, MNXR134586.

Genes: bin38_SPAdes_re-assembly_contigs.fa_assembly.RAST.CDS.755_mRNA, bin38_SPAdes_re-assembly_contigs.fa_assembly.RAST.CDS.755, bin38_SPAdes_re-assembly_contigs.fa_assembly.RAST.CDS.489, bin38_SPAdes_re-assembly_contigs.fa_assembly.RAST.CDS.489_mRNA, bin38_SPAdes_re-assembly_contigs.fa_assembly.RAST.CDS.523_mRNA, bin38_SPAdes_re-assembly_contigs.fa_assembly.RAST.CDS.523

Subsystem: Peptidoglycan biosynthesis